Cardiolipin Biosynthesis CL(18:0/20:2(11Z,14Z)/20:2(11Z,14Z)/14:0) (SMP0650986)

Organism: Rattus norvegicus
Category: Metabolite Pathway / Metabolic
Propagated by homology from SMP0213079

Summary:
Cardiolipin (CL) is an important component of the inner mitochondrial membrane where it constitutes about 20% of the total lipid composition. It is essential for the optimal function of numerous enzymes that are involved in mitochondrial energy metabolism (Wikipedia). Cardiolipin biosynthesis occurs mainly in the mitochondria, but there also exists an alternative synthesis route for CDP-diacylglycerol that takes place in the endoplasmic reticulum. This second route may supplement this pathway. All membrane-localized enzymes are coloured dark green in the image. First, dihydroxyacetone phosphate (or glycerone phosphate) from glycolysis is used by the cytosolic enzyme glycerol-3-phosphate dehydrogenase [NAD(+)] to synthesize sn-glycerol 3-phosphate. Second, the mitochondrial outer membrane enzyme glycerol-3-phosphate acyltransferase esterifies an acyl-group to the sn-1 position of sn-glycerol 3-phosphate to form 1-acyl-sn-glycerol 3-phosphate (lysophosphatidic acid or LPA). Third, the enzyme 1-acyl-sn-glycerol-3-phosphate acyltransferase converts LPA into phosphatidic acid (PA or 1,2-diacyl-sn-glycerol 3-phosphate) by esterifying an acyl-group to the sn-2 position of the glycerol backbone. PA is then transferred to the inner mitochondrial membrane to continue cardiolipin synthesis. Fourth, magnesium-dependent phosphatidate cytidylyltransferase catalyzes the conversion of PA into CDP-diacylglycerol. Fifth, CDP-diacylglycerol--glycerol-3-phosphate 3-phosphatidyltransferase synthesizes phosphatidylglycerophosphate (PGP). Sixth, phosphatidylglycerophosphatase and protein-tyrosine phosphatase dephosphorylates PGP to form phosphatidylglycerol (PG). Last, cardiolipin synthase catalyzes the synthesis of cardiolipin by transferring a phosphatidyl group from a second CDP-diacylglycerol to PG. It requires a divalent metal cation cofactor.

References:
PMID 15057822, PMID 22673903, PMID 15489334, PMID 15632090